Biosynthesis of cofactors - Burkholderia sp. CCGE1001 (part 1 of 2)
KEGG pathway bug01240
Organism: Burkholderia sp. CCGE1001 (Prokaryotes > Bacteria > Betaproteobacteria > Burkholderia)
Projected from a reference pathway through KEGG orthologs, so not all of it need apply to this organism.
Class: Pathway map

## Heme biosynthesis, plants and bacteria, glutamate => heme (module M00121, complete in this genome)
1) L-Glutamate => L-Glutamyl-tRNA(Glu). tRNA(Glu) + L-Glutamate + ATP <=> L-Glutamyl-tRNA(Glu) + Diphosphate + AMP (R05578, EC 6.1.1.17). Catalysed by glutamyl-tRNA synthetase: BC1001_2203.
2) L-Glutamyl-tRNA(Glu) => (S)-4-Amino-5-oxopentanoate. L-Glutamyl-tRNA(Glu) + NADPH + H+ <=> (S)-4-Amino-5-oxopentanoate + tRNA(Glu) + NADP+ (R04109, EC 1.2.1.70). Catalysed by glutamyl-tRNA reductase: BC1001_3160.
3) (S)-4-Amino-5-oxopentanoate => 5-Aminolevulinate. 5-Aminolevulinate <=> (S)-4-Amino-5-oxopentanoate (R02272, EC 5.4.3.8). Catalysed by glutamate-1-semialdehyde 2,1-aminomutase: BC1001_2719.
4) 5-Aminolevulinate => Porphobilinogen. 2 5-Aminolevulinate <=> Porphobilinogen + 2 H2O (R00036, EC 4.2.1.24). Catalysed by porphobilinogen synthase: BC1001_3251.
5) Porphobilinogen => Hydroxymethylbilane. 4 Porphobilinogen + H2O <=> Hydroxymethylbilane + 4 Ammonia (R00084, EC 2.5.1.61). Catalysed by hydroxymethylbilane synthase: BC1001_0821.
6) Hydroxymethylbilane => Uroporphyrinogen III. Hydroxymethylbilane <=> Uroporphyrinogen III + H2O (R03165, EC 4.2.1.75). Catalysed by uroporphyrinogen III methyltransferase / synthase: BC1001_0822.
7) Uroporphyrinogen III => Coproporphyrinogen III. Uroporphyrinogen III <=> Coproporphyrinogen III + 4 CO2 (R03197, EC 4.1.1.37). Catalysed by uroporphyrinogen decarboxylase: BC1001_3516.
8) Coproporphyrinogen III => Protoporphyrinogen IX. Coproporphyrinogen III + Oxygen <=> Protoporphyrinogen IX + 2 CO2 + 2 H2O (R03220, EC 1.3.3.3). Catalysed by coproporphyrinogen III oxidase: BC1001_1038. Alternatively: Coproporphyrinogen III + 2 S-Adenosyl-L-methionine <=> Protoporphyrinogen IX + 2 CO2 + 2 L-Methionine + 2 5'-Deoxyadenosine (R06895, EC 1.3.98.3). Catalysed by oxygen-independent coproporphyrinogen III oxidase: BC1001_2739.
9) Protoporphyrinogen IX => Protoporphyrin. Protoporphyrinogen IX + 3 Acceptor <=> Protoporphyrin + 3 Reduced acceptor (R12605, EC 1.3.99.-). Catalysed by protoporphyrinogen IX oxidase: BC1001_3019.
10) Protoporphyrin => Heme. Protoporphyrin + Fe2+ <=> Heme + 2 H+ (R00310, EC 4.98.1.1). Catalysed by protoporphyrin/coproporphyrin ferrochelatase: BC1001_0447.

## Cobalamin biosynthesis, cobyrinate a,c-diamide => cobalamin (module M00122, complete in this genome)
1) Cob(II)yrinate a,c diamide => Adenosyl cobyrinate a,c diamide. 2 ATP + 2 Cob(II)yrinate a,c diamide + [Reduced NADPH---hemoprotein reductase] <=> 2 Triphosphate + 2 Adenosyl cobyrinate a,c diamide + [Oxidized NADPH---hemoprotein reductase] (R12184, EC 2.5.1.17). Catalysed by cob(I)alamin adenosyltransferase: BC1001_0435; cob(I)alamin adenosyltransferase: BC1001_5803.
2) Adenosyl cobyrinate a,c diamide => Adenosyl cobyrinate hexaamide. Adenosyl cobyrinate a,c diamide + 4 L-Glutamine + 4 ATP + 4 H2O <=> Adenosyl cobyrinate hexaamide + 4 L-Glutamate + 4 Orthophosphate + 4 ADP (R05225, EC 6.3.5.10). Catalysed by adenosylcobyric acid synthase: BC1001_0765.
3) Adenosyl cobyrinate hexaamide => Adenosyl cobinamide. ATP + Adenosyl cobyrinate hexaamide + (R)-1-Aminopropan-2-ol <=> ADP + Orthophosphate + Adenosyl cobinamide (R07302, EC 6.3.1.10). Catalysed by cobalamin biosynthesis protein CobC: BC1001_0762; adenosylcobinamide-phosphate synthase: BC1001_0763, BC1001_2601.
4) Adenosyl cobinamide => Adenosyl cobinamide phosphate. Adenosyl cobinamide + ATP <=> Adenosyl cobinamide phosphate + ADP (R05221, EC 2.7.1.156). Catalysed by adenosylcobinamide kinase / adenosylcobinamide-phosphate guanylyltransferase: BC1001_0764. Alternatively: Adenosyl cobinamide + GTP <=> Adenosyl cobinamide phosphate + GDP (R06558, EC 2.7.1.156). Catalysed by adenosylcobinamide kinase / adenosylcobinamide-phosphate guanylyltransferase: BC1001_0764.
Alternative to steps 3-4: Adenosyl cobyrinate hexaamide => Adenosyl cobinamide phosphate. Adenosyl cobyrinate hexaamide + D-1-Aminopropan-2-ol O-phosphate + ATP <=> Adenosyl cobinamide phosphate + ADP + Orthophosphate (R06529, EC 6.3.1.10). Catalysed by cobalamin biosynthesis protein CobC: BC1001_0762; adenosylcobinamide-phosphate synthase: BC1001_0763, BC1001_2601.
5) Adenosyl cobinamide phosphate => Adenosine-GDP-cobinamide. Adenosyl cobinamide phosphate + GTP <=> Adenosine-GDP-cobinamide + Diphosphate (R05222, EC 2.7.7.62). Catalysed by adenosylcobinamide kinase / adenosylcobinamide-phosphate guanylyltransferase: BC1001_0764.
6) New starting compound: Dimethylbenzimidazole => N1-(5-Phospho-alpha-D-ribosyl)-5,6-dimethylbenzimidazole. Nicotinate D-ribonucleotide + Dimethylbenzimidazole <=> Nicotinate + N1-(5-Phospho-alpha-D-ribosyl)-5,6-dimethylbenzimidazole + H+ (R04148, EC 2.4.2.21). Catalysed by nicotinate-nucleotide--dimethylbenzimidazole phosphoribosyltransferase: BC1001_0758.
7) N1-(5-Phospho-alpha-D-ribosyl)-5,6-dimethylbenzimidazole => alpha-Ribazole. N1-(5-Phospho-alpha-D-ribosyl)-5,6-dimethylbenzimidazole + H2O <=> alpha-Ribazole + Orthophosphate (R04594, EC 3.1.3.73). Catalysed by alpha-ribazole phosphatase: BC1001_0760.
8) Adenosine-GDP-cobinamide + alpha-Ribazole => Cobamide coenzyme. Cobamide coenzyme + GMP <=> Adenosine-GDP-cobinamide + alpha-Ribazole (R05223, EC 2.7.8.26). Catalysed by adenosylcobinamide-GDP ribazoletransferase: BC1001_0759.

## Ubiquinone biosynthesis, prokaryotes, chorismate (+ polyprenyl-PP) => ubiquinol (module M00117, complete in this genome)
1) Chorismate <=> 4-Hydroxybenzoate. 4-Hydroxybenzoate + Pyruvate <=> Chorismate (R01302, EC 4.1.3.40). Catalysed by chorismate lyase: BC1001_0932.
2) 4-Hydroxybenzoate + all-trans-Polyprenyl diphosphate => 4-Hydroxy-3-polyprenylbenzoate. all-trans-Polyprenyl diphosphate + 4-Hydroxybenzoate <=> 4-Hydroxy-3-polyprenylbenzoate + Diphosphate (R05000, EC 2.5.1.39). Catalysed by 4-hydroxybenzoate polyprenyltransferase: BC1001_0428.
3) 4-Hydroxy-3-polyprenylbenzoate => 2-Polyprenylphenol. 2-Polyprenylphenol + CO2 <=> 4-Hydroxy-3-polyprenylbenzoate (R04985, EC 4.1.1.98). Catalysed by 4-hydroxy-3-polyprenylbenzoate decarboxylase: BC1001_2727; flavin prenyltransferase: BC1001_3164.
4) 2-Polyprenylphenol => 2-Polyprenyl-6-hydroxyphenol. 2-Polyprenylphenol + NADPH + H+ + Oxygen <=> 2-Polyprenyl-6-hydroxyphenol + NADP+ + H2O (R08768, EC 1.14.13.240). Catalysed by 2-polyprenylphenol 6-hydroxylase: BC1001_3144.
5) 2-Polyprenyl-6-hydroxyphenol => 2-Polyprenyl-6-methoxyphenol. 2-Polyprenyl-6-hydroxyphenol + S-Adenosyl-L-methionine <=> 2-Polyprenyl-6-methoxyphenol + S-Adenosyl-L-homocysteine (R08769, EC 2.1.1.222). Catalysed by 2-polyprenyl-6-hydroxyphenyl methylase / 3-demethylubiquinone-9 3-methyltransferase: BC1001_2641.
6) 2-Polyprenyl-6-methoxyphenol => 2-Methoxy-6-all-trans-polyprenyl-1,4-benzoquinol. 2-Polyprenyl-6-methoxyphenol + Oxygen <=> 2-Methoxy-6-all-trans-polyprenyl-1,4-benzoquinol + H2O (R12658, EC 1.14.13.-). Catalysed by 2-octaprenyl-6-methoxyphenol hydroxylase: BC1001_2983.
7) 2-Methoxy-6-all-trans-polyprenyl-1,4-benzoquinol => 5-Methoxy-2-methyl-3-(all-trans-polyprenyl)benzene-1,4-diol. S-Adenosyl-L-methionine + 2-Methoxy-6-all-trans-polyprenyl-1,4-benzoquinol <=> S-Adenosyl-L-homocysteine + 5-Methoxy-2-methyl-3-(all-trans-polyprenyl)benzene-1,4-diol (R09737, EC 2.1.1.201). Catalysed by demethylmenaquinone methyltransferase / 2-methoxy-6-polyprenyl-1,4-benzoquinol methylase: BC1001_0364.
8) 5-Methoxy-2-methyl-3-(all-trans-polyprenyl)benzene-1,4-diol => 3-Demethylubiquinol. 5-Methoxy-2-methyl-3-(all-trans-polyprenyl)benzene-1,4-diol + Reduced acceptor + Oxygen <=> 3-Demethylubiquinol + Acceptor + H2O (R12067, EC 1.14.99.60). Catalysed by 3-demethoxyubiquinol 3-hydroxylase: BC1001_3119.
9) 3-Demethylubiquinol => Ubiquinol. S-Adenosyl-L-methionine + 3-Demethylubiquinol <=> S-Adenosyl-L-homocysteine + Ubiquinol (R12657, EC 2.1.1.64). Catalysed by 2-polyprenyl-6-hydroxyphenyl methylase / 3-demethylubiquinone-9 3-methyltransferase: BC1001_2641.

## Tetrahydrofolate biosynthesis, GTP => THF (module M00126, complete in this genome)
1) GTP => Formamidopyrimidine nucleoside triphosphate. GTP + H2O <=> Formamidopyrimidine nucleoside triphosphate (R00428, EC 3.5.4.16). Catalysed by GTP cyclohydrolase IA: BC1001_4297; GTP cyclohydrolase IB: BC1001_4955.
2) Formamidopyrimidine nucleoside triphosphate => 2,5-Diaminopyrimidine nucleoside triphosphate. Formamidopyrimidine nucleoside triphosphate + H2O <=> 2,5-Diaminopyrimidine nucleoside triphosphate + Formate (R05046, EC 3.5.4.16). Catalysed by GTP cyclohydrolase IA: BC1001_4297; GTP cyclohydrolase IB: BC1001_4955.
3) 2,5-Diaminopyrimidine nucleoside triphosphate <=> 2,5-Diamino-6-(5'-triphosphoryl-3',4'-trihydroxy-2'-oxopentyl)-amino-4-oxopyrimidine (R05048, EC 3.5.4.16). Catalysed by GTP cyclohydrolase IA: BC1001_4297; GTP cyclohydrolase IB: BC1001_4955.
4) 2,5-Diamino-6-(5'-triphosphoryl-3',4'-trihydroxy-2'-oxopentyl)-amino-4-oxopyrimidine => 7,8-Dihydroneopterin 3'-triphosphate. 7,8-Dihydroneopterin 3'-triphosphate + H2O <=> 2,5-Diamino-6-(5'-triphosphoryl-3',4'-trihydroxy-2'-oxopentyl)-amino-4-oxopyrimidine (R04639, EC 3.5.4.16). Catalysed by GTP cyclohydrolase IA: BC1001_4297; GTP cyclohydrolase IB: BC1001_4955.
5) 7,8-Dihydroneopterin 3'-triphosphate => Dihydroneopterin phosphate. 7,8-Dihydroneopterin 3'-triphosphate + H2O <=> Dihydroneopterin phosphate + Diphosphate (R04638, EC 3.6.1.67). Catalysed by dihydroneopterin triphosphate diphosphatase: BC1001_0372.
6) Dihydroneopterin phosphate => 7,8-Dihydroneopterin. Reaction R04621. No gene is listed for this step.
7) 7,8-Dihydroneopterin => 6-(Hydroxymethyl)-7,8-dihydropterin. 7,8-Dihydroneopterin <=> Glycolaldehyde + 6-(Hydroxymethyl)-7,8-dihydropterin (R03504, EC 4.1.2.25). Catalysed by 7,8-dihydroneopterin aldolase/epimerase/oxygenase: BC1001_3333, BC1001_3953.
8) 6-(Hydroxymethyl)-7,8-dihydropterin => 6-Hydroxymethyl-7,8-dihydropterin diphosphate. ATP + 6-(Hydroxymethyl)-7,8-dihydropterin <=> AMP + 6-Hydroxymethyl-7,8-dihydropterin diphosphate (R03503, EC 2.7.6.3). Catalysed by 2-amino-4-hydroxy-6-hydroxymethyldihydropteridine diphosphokinase: BC1001_0457.
9) From the product of step 7: 6-(Hydroxymethyl)-7,8-dihydropterin => Dihydropteroate. 6-(Hydroxymethyl)-7,8-dihydropterin + 4-Aminobenzoate <=> Dihydropteroate + H2O (R03066, EC 2.5.1.15). Catalysed by dihydropteroate synthase: BC1001_2500.
10) From the product of step 8: 6-Hydroxymethyl-7,8-dihydropterin diphosphate => Dihydropteroate. 6-Hydroxymethyl-7,8-dihydropterin diphosphate + 4-Aminobenzoate <=> Diphosphate + Dihydropteroate (R03067, EC 2.5.1.15). Catalysed by dihydropteroate synthase: BC1001_2500.
11) Dihydropteroate => Dihydrofolate. ATP + Dihydropteroate + L-Glutamate <=> ADP + Orthophosphate + Dihydrofolate (R02237, EC 6.3.2.12, 6.3.2.17). Catalysed by dihydrofolate synthase / folylpolyglutamate synthase: BC1001_4908.
12) Dihydrofolate <=> Tetrahydrofolate. Tetrahydrofolate + NAD+ <=> Dihydrofolate + NADH + H+ (R00936, EC 1.5.1.3). Catalysed by dihydrofolate reductase: BC1001_2593. Alternatively: Tetrahydrofolate + NADP+ <=> Dihydrofolate + NADPH + H+ (R00939, EC 1.5.1.3). Catalysed by dihydrofolate reductase: BC1001_2593.

## Pyrimidine ribonucleotide biosynthesis, UMP => UDP/UTP,CDP/CTP (module M00052, complete in this genome)
1) UMP <=> UDP. ATP + UMP <=> ADP + UDP (R00158, EC 2.7.4.22). Catalysed by uridylate kinase: BC1001_2162.
2) UDP <=> UTP. ATP + UDP <=> ADP + UTP (R00156, EC 2.7.4.6). Catalysed by nucleoside-diphosphate kinase: BC1001_2257.
3) UTP => CTP. ATP + UTP + Ammonia <=> ADP + Orthophosphate + CTP (R00571, EC 6.3.4.2). Catalysed by CTP synthase: BC1001_2275. Alternatively: ATP + UTP + L-Glutamine + H2O <=> ADP + Orthophosphate + CTP + L-Glutamate (R00573, EC 6.3.4.2). Catalysed by CTP synthase: BC1001_2275.
4) CTP <=> CDP. ATP + CDP <=> ADP + CTP (R00570, EC 2.7.4.6). Catalysed by nucleoside-diphosphate kinase: BC1001_2257.

## Pantothenate biosynthesis, valine/L-aspartate => pantothenate (module M00119, complete in this genome)
1) L-Valine <=> 3-Methyl-2-oxobutanoic acid. L-Valine + 2-Oxoglutarate <=> 3-Methyl-2-oxobutanoic acid + L-Glutamate (R01214, EC 2.6.1.42). Catalysed by branched-chain amino acid aminotransferase: BC1001_2928.
2) 3-Methyl-2-oxobutanoic acid => 2-Dehydropantoate. 5,10-Methylenetetrahydrofolate + 3-Methyl-2-oxobutanoic acid + H2O <=> Tetrahydrofolate + 2-Dehydropantoate (R01226, EC 2.1.2.11). Catalysed by 3-methyl-2-oxobutanoate hydroxymethyltransferase: BC1001_0455.
3) 2-Dehydropantoate => (R)-Pantoate. (R)-Pantoate + NADP+ <=> 2-Dehydropantoate + NADPH + H+ (R02472, EC 1.1.1.169). Catalysed by 2-dehydropantoate 2-reductase: BC1001_0556, BC1001_3700, BC1001_3869, BC1001_4215, BC1001_5192.
4) New starting compound: L-Aspartate => beta-Alanine. L-Aspartate <=> beta-Alanine + CO2 (R00489, EC 4.1.1.11). Catalysed by aspartate 1-decarboxylase: BC1001_0769.
5) (R)-Pantoate + beta-Alanine => Pantothenate. ATP + (R)-Pantoate + beta-Alanine <=> AMP + Diphosphate + Pantothenate (R02473, EC 6.3.2.1). Catalysed by pantoate--beta-alanine ligase: BC1001_0770.

## Coenzyme A biosynthesis, pantothenate => CoA (module M00120, complete in this genome)
1) Pantothenate => D-4'-Phosphopantothenate. ATP + Pantothenate <=> ADP + D-4'-Phosphopantothenate (R03018, EC 2.7.1.33). Catalysed by type III pantothenate kinase: BC1001_0217.
2) D-4'-Phosphopantothenate => (R)-4'-Phosphopantothenoyl-L-cysteine. CTP + D-4'-Phosphopantothenate + L-Cysteine <=> CMP + Diphosphate + (R)-4'-Phosphopantothenoyl-L-cysteine (R04231, EC 6.3.2.5). Catalysed by phosphopantothenoylcysteine decarboxylase / phosphopantothenate---cysteine ligase: BC1001_2807.
3) (R)-4'-Phosphopantothenoyl-L-cysteine => Pantetheine 4'-phosphate. (R)-4'-Phosphopantothenoyl-L-cysteine <=> Pantetheine 4'-phosphate + CO2 (R03269, EC 4.1.1.36). Catalysed by phosphopantothenoylcysteine decarboxylase / phosphopantothenate---cysteine ligase: BC1001_2807.
4) Pantetheine 4'-phosphate => Dephospho-CoA. ATP + Pantetheine 4'-phosphate <=> Diphosphate + Dephospho-CoA (R03035, EC 2.7.7.3). Catalysed by pantetheine-phosphate adenylyltransferase: BC1001_0295.
5) Dephospho-CoA => CoA. ATP + Dephospho-CoA <=> ADP + CoA (R00130, EC 2.7.1.24). Catalysed by dephospho-CoA kinase: BC1001_3094.

## Biotin biosynthesis, pimeloyl-ACP/CoA => biotin (module M00123, complete in this genome)
1) Pimeloyl-[acyl-carrier protein] => 8-Amino-7-oxononanoate. Pimeloyl-[acyl-carrier protein] + L-Alanine <=> 8-Amino-7-oxononanoate + Acyl-carrier protein + CO2 (R10124, EC 2.3.1.47). Catalysed by 8-amino-7-oxononanoate synthase: BC1001_0170.
2) New starting compound: Pimeloyl-CoA => 8-Amino-7-oxononanoate. Pimeloyl-CoA + L-Alanine <=> 8-Amino-7-oxononanoate + CoA + CO2 (R03210, EC 2.3.1.47). Catalysed by 8-amino-7-oxononanoate synthase: BC1001_0170.
3) 8-Amino-7-oxononanoate => 7,8-Diaminononanoate. S-Adenosyl-L-methionine + 8-Amino-7-oxononanoate <=> S-Adenosyl-4-methylthio-2-oxobutanoate + 7,8-Diaminononanoate (R03231, EC 2.6.1.62). Catalysed by adenosylmethionine---8-amino-7-oxononanoate aminotransferase: BC1001_0171.
4) 7,8-Diaminononanoate => Dethiobiotin. ATP + 7,8-Diaminononanoate + CO2 <=> ADP + Orthophosphate + Dethiobiotin (R03182, EC 6.3.3.3). Catalysed by dethiobiotin synthetase: BC1001_0169.
5) Dethiobiotin => Biotin. Dethiobiotin + Sulfur donor + 2 S-Adenosyl-L-methionine + 2 e- + 2 H+ <=> Biotin + 2 L-Methionine + 2 5'-Deoxyadenosine (R01078, EC 2.8.1.6). Catalysed by biotin synthase: BC1001_0168.

## Adenine ribonucleotide biosynthesis, IMP => ADP,ATP (module M00049, complete in this genome)
1) IMP => N6-(1,2-Dicarboxyethyl)-AMP. GTP + IMP + L-Aspartate <=> GDP + Orthophosphate + N6-(1,2-Dicarboxyethyl)-AMP (R01135, EC 6.3.4.4). Catalysed by adenylosuccinate synthase: BC1001_2243.
2) N6-(1,2-Dicarboxyethyl)-AMP => AMP. N6-(1,2-Dicarboxyethyl)-AMP <=> Fumarate + AMP (R01083, EC 4.3.2.2). Catalysed by adenylosuccinate lyase: BC1001_3009.
3) AMP => ADP. ATP + AMP <=> 2 ADP (R00127, EC 2.7.4.3). Catalysed by adenylate kinase: BC1001_2848.
4) ADP => ATP. ATP + NDP <=> ADP + Nucleoside triphosphate (R00331, EC 2.7.4.6). Catalysed by nucleoside-diphosphate kinase: BC1001_2257.

## Glutathione biosynthesis, glutamate => glutathione (module M00118, complete in this genome)
1) L-Glutamate => gamma-L-Glutamyl-L-cysteine. ATP + L-Glutamate + L-Cysteine <=> ADP + Orthophosphate + gamma-L-Glutamyl-L-cysteine (R00894, EC 6.3.2.2). Catalysed by glutamate---cysteine ligase: BC1001_0250, BC1001_3578.
2) gamma-L-Glutamyl-L-cysteine => Glutathione. ATP + gamma-L-Glutamyl-L-cysteine + Glycine <=> ADP + Orthophosphate + Glutathione (R00497, EC 6.3.2.3). Catalysed by glutathione synthase: BC1001_0251.

## Lipoic acid biosynthesis, plants and bacteria, octanoyl-ACP => dihydrolipoyl-E2/H (module M00881, complete in this genome)
1) Octanoyl-[acp] => [Lipoyl-carrier protein E2]-N6-octanoyl-L-lysine. Reaction R12427. No gene is listed for this step.
2) [Lipoyl-carrier protein E2]-N6-octanoyl-L-lysine => Enzyme N6-(dihydrolipoyl)lysine. [Lipoyl-carrier protein E2]-N6-octanoyl-L-lysine + [Fe-S] cluster scaffold protein carrying a [4Fe-4S]2+ cluster + 2 S-Adenosyl-L-methionine + 2 Reduced [2Fe-2S] ferredoxin + 8 H+ <=> Enzyme N6-(dihydrolipoyl)lysine + [Fe-S] cluster scaffold protein + 2 Hydrogen sulfide + 4 Fe2+ + 2 L-Methionine + 2 5'-Deoxyadenosine + 2 Oxidized [2Fe-2S] ferredoxin (R12423, EC 2.8.1.8). Catalysed by lipoyl synthase: BC1001_0232.
3) From the substrate of step 1: Octanoyl-[acp] => [Glycine cleavage system H]-N6-octanoyl-L-lysine. Reaction R12428. No gene is listed for this step.
4) [Glycine cleavage system H]-N6-octanoyl-L-lysine => Dihydrolipoylprotein. [Glycine cleavage system H]-N6-octanoyl-L-lysine + [Fe-S] cluster scaffold protein carrying a [4Fe-4S]2+ cluster + 2 S-Adenosyl-L-methionine + 2 Reduced [2Fe-2S] ferredoxin + 8 H+ <=> Dihydrolipoylprotein + [Fe-S] cluster scaffold protein + 2 Hydrogen sulfide + 4 Fe2+ + 2 L-Methionine + 2 5'-Deoxyadenosine + 2 Oxidized [2Fe-2S] ferredoxin (R12424, EC 2.8.1.8). Catalysed by lipoyl synthase: BC1001_0232.

## Cobalamin biosynthesis, anaerobic, uroporphyrinogen III => sirohydrochlorin => cobyrinate a,c-diamide (module M00924, partly present)
1) Uroporphyrinogen III => Precorrin 2. 2 S-Adenosyl-L-methionine + Uroporphyrinogen III <=> 2 S-Adenosyl-L-homocysteine + Precorrin 2 (R03194, EC 2.1.1.107). Catalysed by uroporphyrin-III C-methyltransferase: BC1001_0734, BC1001_1637, BC1001_5805; uroporphyrinogen III methyltransferase / synthase: BC1001_0822.
2) Precorrin 2 => Sirohydrochlorin. Reaction R03947. No gene is listed for this step.
3) Sirohydrochlorin => Cobalt-sirohydrochlorin. Sirohydrochlorin + Cobalt ion <=> Cobalt-sirohydrochlorin + 2 H+ (R05807, EC 4.99.1.3). Catalysed by sirohydrochlorin cobaltochelatase: BC1001_0741.
4) Cobalt-sirohydrochlorin => Cobalt-factor III. Cobalt-sirohydrochlorin + S-Adenosyl-L-methionine <=> Cobalt-factor III + S-Adenosyl-L-homocysteine (R05808, EC 2.1.1.151). Catalysed by precorrin-2/cobalt-factor-2 C20-methyltransferase: BC1001_3692.
5) Cobalt-factor III => Cobalt-precorrin 4. S-Adenosyl-L-methionine + Cobalt-factor III + Reduced acceptor <=> S-Adenosyl-L-homocysteine + Cobalt-precorrin 4 + Acceptor (R11580, EC 2.1.1.272). Catalysed by cobalt-precorrin 5A hydrolase / cobalt-factor III methyltransferase / precorrin-3B C17-methyltransferase: BC1001_3693.
6) Cobalt-precorrin 4 => Cobalt-precorrin 5A. Cobalt-precorrin 4 + S-Adenosyl-L-methionine <=> Cobalt-precorrin 5A + S-Adenosyl-L-homocysteine (R05810, EC 2.1.1.271). Catalysed by precorrin-4/cobalt-precorrin-4 C11-methyltransferase: BC1001_3686.
7) Cobalt-precorrin 5A => Cobalt-precorrin 5B. Cobalt-precorrin 5A + H2O <=> Cobalt-precorrin 5B + Acetaldehyde (R07772, EC 3.7.1.12). Catalysed by cobalt-precorrin 5A hydrolase: BC1001_5804; cobalt-precorrin 5A hydrolase / cobalt-factor III methyltransferase / precorrin-3B C17-methyltransferase: BC1001_3693.
8) Cobalt-precorrin 5B => Cobalt-precorrin 6. Cobalt-precorrin 5B + S-Adenosyl-L-methionine <=> Cobalt-precorrin 6 + S-Adenosyl-L-homocysteine (R07773, EC 2.1.1.195). Catalysed by cobalt-precorrin-5B (C1)-methyltransferase: BC1001_3688.
9) Cobalt-precorrin 6 => Cobalt-dihydro-precorrin 6. Cobalt-precorrin 6 + NADH + H+ <=> Cobalt-dihydro-precorrin 6 + NAD+ (R05812, EC 1.3.1.106). Catalysed by precorrin-6A/cobalt-precorrin-6A reductase: BC1001_3687.
10) Cobalt-dihydro-precorrin 6 => Cobalt-precorrin 7. Cobalt-dihydro-precorrin 6 + S-Adenosyl-L-methionine <=> Cobalt-precorrin 7 + S-Adenosyl-L-homocysteine + CO2 (R07774, EC 2.1.1.196). Catalysed by precorrin-6B C5,15-methyltransferase / cobalt-precorrin-6B C5,C15-methyltransferase: BC1001_3689.
11) Cobalt-precorrin 7 => Cobalt-precorrin 8. Cobalt-precorrin 7 + S-Adenosyl-L-methionine <=> Cobalt-precorrin 8 + S-Adenosyl-L-homocysteine (R07775, EC 2.1.1.289). Catalysed by precorrin-6B C5,15-methyltransferase / cobalt-precorrin-6B C5,C15-methyltransferase: BC1001_3689.
12) Cobalt-precorrin 8 <=> Cobyrinate (R05814, EC 5.4.99.60). Catalysed by precorrin-8X/cobalt-precorrin-8 methylmutase: BC1001_3691.
13) Cobyrinate => Cob(II)yrinate a,c diamide. Cobyrinate + 2 L-Glutamine + 2 ATP + 2 H2O <=> Cob(II)yrinate a,c diamide + 2 L-Glutamate + 2 ADP + 2 Orthophosphate (R05815, EC 6.3.5.11). Catalysed by cobyrinic acid a,c-diamide synthase: BC1001_5802.

## Cobalamin biosynthesis, aerobic, uroporphyrinogen III => precorrin 2 => cobyrinate a,c-diamide (module M00925, partly present)
1) Uroporphyrinogen III => Precorrin 2. Reaction R03194 (BC1001_0734, BC1001_1637, BC1001_5805, BC1001_0822), as in step 1 of module M00924.
2) Precorrin 2 => Precorrin 3A. S-Adenosyl-L-methionine + Precorrin 2 <=> S-Adenosyl-L-homocysteine + Precorrin 3A + H+ (R03948, EC 2.1.1.130). Catalysed by precorrin-2/cobalt-factor-2 C20-methyltransferase: BC1001_3692.
3) Precorrin 3A => Precorrin 3B. Precorrin 3A + Oxygen + NADH + H+ <=> Precorrin 3B + NAD+ + H2O (R05217, EC 1.14.13.83). Catalysed by precorrin-3B synthase: BC1001_3690.
4) Precorrin 3B => Precorrin 4. S-Adenosyl-L-methionine + Precorrin 3B <=> S-Adenosyl-L-homocysteine + Precorrin 4 (R05180, EC 2.1.1.131). Catalysed by cobalt-precorrin 5A hydrolase / cobalt-factor III methyltransferase / precorrin-3B C17-methyltransferase: BC1001_3693.
5) Precorrin 4 => Precorrin 5. S-Adenosyl-L-methionine + Precorrin 4 <=> S-Adenosyl-L-homocysteine + Precorrin 5 (R05181, EC 2.1.1.133). Catalysed by precorrin-4/cobalt-precorrin-4 C11-methyltransferase: BC1001_3686.
6) Precorrin 5 => Precorrin 6X. Reaction R05219. No gene is listed for this step.
7) Precorrin 6X => Precorrin 6Y. Precorrin 6Y + NADP+ <=> Precorrin 6X + NADPH + H+ (R05150, EC 1.3.1.54). Catalysed by precorrin-6A/cobalt-precorrin-6A reductase: BC1001_3687.
8) Precorrin 6Y => Precorrin 8X. 2 S-Adenosyl-L-methionine + Precorrin 6Y <=> 2 S-Adenosyl-L-homocysteine + Precorrin 8X + CO2 (R05149, EC 2.1.1.132). Catalysed by precorrin-6B C5,15-methyltransferase / cobalt-precorrin-6B C5,C15-methyltransferase: BC1001_3689.
9) Precorrin 8X <=> Hydrogenobyrinate (R05177, EC 5.4.99.61). Catalysed by precorrin-8X/cobalt-precorrin-8 methylmutase: BC1001_3691.
10) Hydrogenobyrinate => Hydrogenobyrinate a,c diamide. Hydrogenobyrinate + 2 L-Glutamine + 2 ATP + 2 H2O <=> Hydrogenobyrinate a,c diamide + 2 Orthophosphate + 2 L-Glutamate + 2 ADP (R05224, EC 6.3.5.9). Catalysed by cobyrinic acid a,c-diamide synthase: BC1001_5802.
11) Hydrogenobyrinate a,c diamide => Cob(II)yrinate a,c diamide. Hydrogenobyrinate a,c diamide + Cobalt ion + ATP + H2O <=> Cob(II)yrinate a,c diamide + Orthophosphate + ADP + H+ (R05227, EC 6.6.1.2). Catalysed by cobaltochelatase CobN: BC1001_5807; cobaltochelatase CobS: BC1001_3661.

## Riboflavin biosynthesis, plants and bacteria, GTP => riboflavin/FMN/FAD (module M00125, partly present)
1) GTP => 2,5-Diamino-6-(5-phospho-D-ribosylamino)pyrimidin-4(3H)-one. GTP + 4 H2O <=> Formate + 2,5-Diamino-6-(5-phospho-D-ribosylamino)pyrimidin-4(3H)-one + 2 Orthophosphate (R00425, EC 3.5.4.25). Catalysed by GTP cyclohydrolase II: BC1001_5686; 3,4-dihydroxy 2-butanone 4-phosphate synthase / GTP cyclohydrolase II: BC1001_2722.
2) 2,5-Diamino-6-(5-phospho-D-ribosylamino)pyrimidin-4(3H)-one => 5-Amino-6-(5'-phosphoribosylamino)uracil. 2,5-Diamino-6-(5-phospho-D-ribosylamino)pyrimidin-4(3H)-one + H2O <=> 5-Amino-6-(5'-phosphoribosylamino)uracil + Ammonia (R03459, EC 3.5.4.26). Catalysed by diaminohydroxyphosphoribosylaminopyrimidine deaminase / 5-amino-6-(5-phosphoribosylamino)uracil reductase: BC1001_2720.
3) 5-Amino-6-(5'-phosphoribosylamino)uracil => 5-Amino-6-(5'-phospho-D-ribitylamino)uracil. 5-Amino-6-(5'-phospho-D-ribitylamino)uracil + NADP+ <=> 5-Amino-6-(5'-phosphoribosylamino)uracil + NADPH + H+ (R03458, EC 1.1.1.193). Catalysed by diaminohydroxyphosphoribosylaminopyrimidine deaminase / 5-amino-6-(5-phosphoribosylamino)uracil reductase: BC1001_2720.
